One subsystem of AGORA 1.03 Lactobacillus animalis KCTC 3501, a genome-scale metabolic model of Lactobacillus animalis KCTC 3501: 8 reactions and 12 genes.

1. 2-Hydroxybutyrate:NAD+ Oxidoreductase, EC 1.1.1.27
   2-Hydroxybutyrate + NAD+ <=> 2-Oxobutanoate + H+ + NADH  (cytosol)
   Genes: g.3735.peg.1025 or g.3735.peg.1650 or g.3735.peg.800

2. 2-Oxobutanoate formate lyase, EC 2.3.1, 2.3.1.54
   2-Oxobutanoate + CoA => Formate + Propanoyl-CoA  (cytosol)
   Genes: g.3735.peg.955 or g.3735.peg.507

3. Phosphate acetyltransferase, EC 2.3.1.222, 2.3.1.8
   phosphate + Propanoyl-CoA => CoA + Propanoyl phosphate  (cytosol)
   Genes: g.3735.peg.1786

4. Propionate kinase, EC 2.7.2.15
   ADP + Propanoyl phosphate <=> ATP + propionate  (cytosol)
   Genes: g.3735.peg.1417 or g.3735.peg.1030 or g.3735.peg.1716

5. S 2 Methyl 3 oxopropanoyl CoA pyruvate carboxyltransferase
   (S)-methylmalonyl-CoA(5-) + pyruvate <=> Oxaloacetate + Propanoyl-CoA  (cytosol)
   Genes: g.3735.peg.1582

6. Malonyl CoA pyruvate carboxytransferase
   Malonyl-CoA + pyruvate <=> Acetyl-CoA + Oxaloacetate  (cytosol)
   Genes: g.3735.peg.1582

7. (S)-Methylmalonyl-CoA hydrolase
   H2O + (S)-methylmalonyl-CoA(5-) => Methylmalonate + CoA + H+  (cytosol)
   Genes: g.3735.peg.580

8. 3-Oxopropanoate:NADP+ oxidoreductase (decarboxylating, CoA-acetylating)
   CoA + 3-oxopropanoate + NADP+ <=> H+ + Malonyl-CoA + NADPH  (cytosol)
   Genes: g.3735.peg.1634

Subsystem: Propanoate metabolism